A KEGG organism pathway
Organism: Streptomyces sp. PBH53 (Prokaryotes > Bacteria > Actinomycetota > Streptomyces)
Projected from a reference pathway through KEGG orthologs, so not all of it need apply to this organism.

## Interactions and regulation (reference wiring, genes placed by orthology)
Key: -> activation, -| inhibition, => induced expression, =| repressed expression, --- binding, -+- dissociation, ..> indirect effect, -/- lost interaction, ... state change.
QR97_02650 [iscS]/QR97_08965 [iscS] -> QR97_18340 [TST]/QR97_23695 [TST]
QR97_01220 [moaD]/QR97_15630 [moaD]/QR97_18285 [moaD] --- QR97_21730 [moeZR]
QR97_01220 [moaD]/QR97_15630 [moaD]/QR97_18285 [moaD] -> QR97_16250 [MOCS2B]
QR97_02650 [iscS]/QR97_08965 [iscS] -> QR97_21730 [moeZR]

## Genes
QR97_02650: cysteine desulfurase [K04487; EC 2.8.1.7]
QR97_08965: cysteine desulfurase [K04487; EC 2.8.1.7]
QR97_18340: thiosulfate sulfurtransferase [K01011; EC 2.8.1.1, 2.8.1.2]
QR97_23695: 3-mercaptopyruvate sulfurtransferase [K01011; EC 2.8.1.1, 2.8.1.2]
QR97_08975: thiouridylase [K00566; EC 2.8.1.13]
QR97_16250: molybdopterin biosynthesis protein MoeE [K03635; EC 2.8.1.12]
QR97_19000: molybdenum cofactor biosynthesis protein MoaA [K03639; EC 4.1.99.22]
QR97_19010: mucin [K03639; EC 4.1.99.22]
QR97_29350: molybdenum cofactor biosynthesis protein MoeA [K03639; EC 4.1.99.22]
QR97_01220: thiamine biosynthesis protein ThiS [K03636]
QR97_15630: molybdenum cofactor biosynthesis protein MoaD [K03636]
QR97_18285: thiamine biosynthesis protein ThiS [K03636]
QR97_21730: molybdopterin biosynthesis-like protein MoeZ [K21147; EC 2.7.7.80, 2.7.7.-, 2.8.1.11, 2.8.1.-]
QR97_24355: molybdenum cofactor biosynthesis protein MoaC [K03637; EC 4.6.1.17]
QR97_27875: thiamine biosynthesis protein ThiS [K03154]
cysM (QR97_01225): (GenBank) cysteine synthase [K21148; EC 2.5.1.113]
QR97_01215: peptidase [K21140; EC 3.13.1.6]

Name of this pathway: Sulfur relay system - Streptomyces sp. PBH53
KEGG pathway stpb04122
Class: Genetic Information Processing > Folding, sorting and degradation

Ubiquitin and ubiquitin-like proteins (Ubls) are signalling messengers that control many cellular functions, such as cell proliferation, apoptosis, and DNA repair. It is suggested that Ub-protein modification evolved from prokaryotic sulfurtransfer systems. Molybdenum cofactor (Moco) and thiamin are sulfur-containing cofactors whose biosynthesis includes a key sulfur transfer step that uses unique sulfur carrier proteins, MoaD and ThiS. Ubiquitin, MoaD, and ThiS are all structurally related proteins whose C-termini are activated through adenylation by homologous E1-like enzymes. s2T biosynthesis may share similar chemistry with Moco and thiamin synthesis. In Saccharomyces cerevisiae, Urm1 and Uba4 function as part of a ubl protein conjugation system, though they have sequence homology to bacterial sulfur-transfer enzymes and the ability to function in sulfur transfer.
